Vitamin B12 metabolism in Lachnoclostridium nov ERR1022387
Subsystem of AGORA2 Lachnoclostridium nov ERR1022387, a genome-scale metabolic model of Lachnoclostridium nov ERR1022387, version 2.01. It holds 23 reactions and 13 genes.
Reactions are grouped by the subsystem they have in other AGORA2 strains.

1. adenosylcobyric acid synthase (glutamine-hydrolysing) (ADCYRS), EC 6.3.5.10
   Adenosyl cobyrinate diamide + 4 ATP + 4 L-glutamine + 4 H2O => adenosyl-cobyric acid + 4 ADP + 4 L-glutamate + 4 H+ + 4 phosphate  (cytoplasm)
   Genes: ERR1022387.contigs.RAST.CDS.1682

2. adenosylcobinamide-phosphate synthase (ADCPS1), EC 6.3.1.10
   adenosyl-cobyric acid + 1-Aminopropan-2-ol + ATP => Adenosyl cobinamide + ADP + H+ + phosphate  (cytoplasm)
   Genes: ERR1022387.contigs.RAST.CDS.1684

3. Adenosyl cobinamide kinase (ADOCBIK), EC 2.7.1.156
   Adenosyl cobinamide + ATP => Adenosyl cobinamide phosphate + ADP + H+  (cytoplasm)
   Genes: ERR1022387.contigs.RAST.CDS.1780

4. Adenosyl cobinamide phosphate guanyltransferase (ACBIPGT), EC 2.7.1.156
   Adenosyl cobinamide phosphate + GTP + H+ => Adenosine-GDP-cobinamide + Diphosphate  (cytoplasm)
   Genes: ERR1022387.contigs.RAST.CDS.1780

5. Adenosylcobalamin 5-phosphate synthase (ADOCBLS), EC 3.1.3.73
   Adenosine-GDP-cobinamide + N1-(alpha-D-ribosyl)-5,6-dimethylbenzimidazole => Adenosylcobalamin + GMP + H+  (cytoplasm)
   Genes: ERR1022387.contigs.RAST.CDS.1686

6. Adenosyl cobinamide kinase (GTP) (ADOCBIK2), EC 2.7.1.156
   Adenosyl cobinamide + GTP => Adenosyl cobinamide phosphate + GDP + H+  (cytoplasm)
   Genes: ERR1022387.contigs.RAST.CDS.1780

7. Cobinamide adenyltransferase (CBIAT), EC 2.5.1.17
   ATP + Cobinamide + H+ <=> Adenosyl cobinamide + triphosphate(5-)  (cytoplasm)

8. adenosylcobinamide-phosphate synthase (ADCPS2), EC 6.3.1.10
   adenosyl-cobyric acid + D-1-Aminopropan-2-ol O-phosphate + ATP => Adenosyl cobinamide phosphate + ADP + H+ + phosphate  (cytoplasm)
   Genes: ERR1022387.contigs.RAST.CDS.1684

9. NADH cobIIalamin oxidoreductase (CBL2D), EC 1.16.1.4
   2 Cob(I)alamin + H+ + NAD+ <=> 2 Cob(II)alamin + NADH  (cytoplasm)
   Genes: ERR1022387.contigs.RAST.CDS.760

10. precorrin-6Y C5,15-methyltransferase (decarboxylating) (CPC6MT), EC 2.1.1.132
   2 S-Adenosyl-L-methionine + cobalt-dihydro-precorrin 6 => 2 S-Adenosyl-L-homocysteine + CO2 + cobalt-precorrin 8 + H+  (cytoplasm)
   Genes: ERR1022387.contigs.RAST.CDS.1689

11. precorrin-8X methylmutase (CPC8MM), EC 5.4.1.2
   cobalt-precorrin 8 <=> Cobyrinate  (cytoplasm)
   Genes: ERR1022387.contigs.RAST.CDS.1779

12. Oxygen Independent coproporphyrinogen-III oxidase (CPPPGO2), EC 1.3.99.22
   2 S-Adenosyl-L-methionine + Coproporphyrinogen III => 2 CO2 + 2 5-Deoxyadenosine + 2 L-methionine + Protoporphyrinogen IX  (cytoplasm)

13. precorrin-3B C17-methyltransferase (PC17M), EC 2.1.1.131
   S-Adenosyl-L-methionine + Precorrin 3B => S-Adenosyl-L-homocysteine + 3 H+ + Precorrin 4  (cytoplasm)
   Genes: ERR1022387.contigs.RAST.CDS.1690

14. precorrin-4 C11-methyltransferase (PC11M), EC 2.1.1.133
   S-Adenosyl-L-methionine + Precorrin 4 => S-Adenosyl-L-homocysteine + H+ + Precorrin 5  (cytoplasm)
   Genes: ERR1022387.contigs.RAST.CDS.1691

15. precorrin-2 C20-methyltransferase (PC20M), EC 2.1.1.130
   S-Adenosyl-L-methionine + dihydrosirohydrochlorin => S-Adenosyl-L-homocysteine + H+ + Precorrin 3 A  (cytoplasm)
   Genes: ERR1022387.contigs.RAST.CDS.1692

16. precorrin-6Y C5,15-methyltransferase (decarboxylating) (PC6YM), EC 2.1.1.132
   2 S-Adenosyl-L-methionine + Precorrin 6B => 2 S-Adenosyl-L-homocysteine + CO2 + 2 H+ + Precorrin 8  (cytoplasm)
   Genes: ERR1022387.contigs.RAST.CDS.1689 or ERR1022387.contigs.RAST.CDS.1689

17. precorrin-8X methylmutase (PC8XM), EC 5.4.1.2
   H+ + Precorrin 8 => Hydrogenobyrinate  (cytoplasm)
   Genes: ERR1022387.contigs.RAST.CDS.1779

18. alpha-ribazole 5-phosphate phosphatase (RZ5PP), EC 3.1.3.-
   N1-(5-Phospho-alpha-D-ribosyl)-5,6-dimethylbenzimidazole + H2O => phosphate + N1-(alpha-D-ribosyl)-5,6-dimethylbenzimidazole  (cytoplasm)
   Genes: ERR1022387.contigs.RAST.CDS.1685

19. sirohydrochlorin cobaltochelatase, irreversible (SHCHCC2), EC 4.99.1.3
   Co2+ + sirohydrochlorin => cobalt-precorrin 2 + H+  (cytoplasm)
   Genes: ERR1022387.contigs.RAST.CDS.1112

20. precorrin-2 C20-methyltransferase (CPC2MT), EC 2.1.1.130
   S-Adenosyl-L-methionine + cobalt-precorrin 2 => S-Adenosyl-L-homocysteine + cobalt-precorrin 3 + H+  (cytoplasm)
   Genes: ERR1022387.contigs.RAST.CDS.1692

21. precorrin-3B C17-methyltransferase (CPC3MT), EC 2.1.1.131
   S-Adenosyl-L-methionine + cobalt-precorrin 3 => S-Adenosyl-L-homocysteine + cobalt-precorrin 4  (cytoplasm)
   Genes: ERR1022387.contigs.RAST.CDS.1690

22. precorrin-4 C11-methyltransferase (CPC4MT), EC 2.1.1.133
   S-Adenosyl-L-methionine + cobalt-precorrin 4 => S-Adenosyl-L-homocysteine + cobalt-precorrin 5 + H+  (cytoplasm)
   Genes: ERR1022387.contigs.RAST.CDS.1691

23. threonine-phosphate decarboxylase (THRPD), EC 4.1.1.81
   H+ + L-Threonine O-3-phosphate => D-1-Aminopropan-2-ol O-phosphate + CO2  (cytoplasm)
   Genes: ERR1022387.contigs.RAST.CDS.1683

Genes: ERR1022387.contigs.RAST.CDS.1780, ERR1022387.contigs.RAST.CDS.1684, ERR1022387.contigs.RAST.CDS.1682, ERR1022387.contigs.RAST.CDS.1686, ERR1022387.contigs.RAST.CDS.760, ERR1022387.contigs.RAST.CDS.1692, ERR1022387.contigs.RAST.CDS.1690, ERR1022387.contigs.RAST.CDS.1691, ERR1022387.contigs.RAST.CDS.1689, ERR1022387.contigs.RAST.CDS.1779, ERR1022387.contigs.RAST.CDS.1685, ERR1022387.contigs.RAST.CDS.1112, ERR1022387.contigs.RAST.CDS.1683